# Histidine metabolism - Nocardioides sp. L-11A
KEGG pathway nocd00340
Organism: Nocardioides sp. L-11A (Prokaryotes > Bacteria > Actinomycetota > Nocardioides)
Derived from the reference map by orthology, which does not show that the pathway is active here.
Class: Metabolism > Amino acid metabolism

Histidine biosynthesis, PRPP => histidine (module M00026, complete in this genome):
Step 1: 5-Phospho-alpha-D-ribose 1-diphosphate <=> 1-(5-Phospho-D-ribosyl)-ATP. 1-(5-Phospho-D-ribosyl)-ATP + Diphosphate <=> ATP + 5-Phospho-alpha-D-ribose 1-diphosphate (R01071, EC 2.4.2.17). Catalysed by ATP phosphoribosyltransferase: hisG (QJ852_14995).
Step 2: 1-(5-Phospho-D-ribosyl)-ATP => Phosphoribosyl-AMP. 1-(5-Phospho-D-ribosyl)-ATP + H2O <=> Phosphoribosyl-AMP + Diphosphate (R04035, EC 3.6.1.31). Catalysed by phosphoribosyl-ATP pyrophosphohydrolase: QJ852_15000.
Step 3: Phosphoribosyl-AMP => 5-(5-Phospho-D-ribosylaminoformimino)-1-(5-phosphoribosyl)-imidazole-4-carboxamide. Phosphoribosyl-AMP + H2O <=> 5-(5-Phospho-D-ribosylaminoformimino)-1-(5-phosphoribosyl)-imidazole-4-carboxamide (R04037, EC 3.5.4.19). Catalysed by phosphoribosyl-AMP cyclohydrolase: hisI (QJ852_15870).
Step 4: 5-(5-Phospho-D-ribosylaminoformimino)-1-(5-phosphoribosyl)-imidazole-4-carboxamide <=> N-(5'-Phospho-D-1'-ribulosylformimino)-5-amino-1-(5''-phospho-D-ribosyl)-4-imidazolecarboxamide (R04640, EC 5.3.1.16). Catalysed by phosphoribosyl isomerase A: priA (QJ852_15915).
Step 5: N-(5'-Phospho-D-1'-ribulosylformimino)-5-amino-1-(5''-phospho-D-ribosyl)-4-imidazolecarboxamide => D-erythro-1-(Imidazol-4-yl)glycerol 3-phosphate. N-(5'-Phospho-D-1'-ribulosylformimino)-5-amino-1-(5''-phospho-D-ribosyl)-4-imidazolecarboxamide + L-Glutamine <=> D-erythro-1-(Imidazol-4-yl)glycerol 3-phosphate + 1-(5'-Phosphoribosyl)-5-amino-4-imidazolecarboxamide + L-Glutamate (R04558, EC 4.3.2.10). Catalysed by imidazole glycerol-phosphate synthase subunit HisF: hisF (QJ852_15910); imidazole glycerol-phosphate synthase subunit HisH: hisH (QJ852_15920).
Step 6: D-erythro-1-(Imidazol-4-yl)glycerol 3-phosphate => 3-(Imidazol-4-yl)-2-oxopropyl phosphate. D-erythro-1-(Imidazol-4-yl)glycerol 3-phosphate <=> 3-(Imidazol-4-yl)-2-oxopropyl phosphate + H2O (R03457, EC 4.2.1.19). Catalysed by imidazoleglycerol-phosphate dehydratase: hisB (QJ852_15925).
Step 7: 3-(Imidazol-4-yl)-2-oxopropyl phosphate <=> L-Histidinol phosphate. L-Histidinol phosphate + 2-Oxoglutarate <=> 3-(Imidazol-4-yl)-2-oxopropyl phosphate + L-Glutamate (R03243, EC 2.6.1.9). Catalysed by histidinol-phosphate aminotransferase: cobC (QJ852_11555), QJ852_15930.
Step 8: L-Histidinol phosphate => L-Histidinol. L-Histidinol phosphate + H2O <=> L-Histidinol + Orthophosphate (R03013, EC 3.1.3.15). Catalysed by histidinol-phosphatase: QJ852_17425.
Step 9: L-Histidinol => L-Histidinal. L-Histidinol + NAD+ <=> L-Histidinal + NADH + H+ (R03012, EC 1.1.1.23). Catalysed by histidinol dehydrogenase: hisD (QJ852_15935).
Step 10: L-Histidinal => L-Histidine. L-Histidinal + H2O + NAD+ <=> L-Histidine + NADH + H+ (R01163, EC 1.1.1.23). Catalysed by histidinol dehydrogenase: hisD.

Histidine degradation, histidine => N-formiminoglutamate => glutamate (module M00045, partly present):
Step 1: L-Histidine => Urocanate. L-Histidine <=> Urocanate + Ammonia (R01168, EC 4.3.1.3). Catalysed by histidine ammonia-lyase: hutH (QJ852_12630).
Step 2: Urocanate => 4-Imidazolone-5-propanoate. 4-Imidazolone-5-propanoate <=> Urocanate + H2O (R02914, EC 4.2.1.49). Catalysed by urocanate hydratase: QJ852_12635, QJ852_20165.
Step 3: 4-Imidazolone-5-propanoate => N-Formimino-L-glutamate. 4-Imidazolone-5-propanoate + H2O <=> N-Formimino-L-glutamate (R02288, EC 3.5.2.7). Catalysed by imidazolonepropionase: hutI (QJ852_12650).
Step 4: N-Formimino-L-glutamate => N-Formyl-L-glutamate. Reaction R02286. No gene is listed for this step.
Step 5: N-Formyl-L-glutamate => L-Glutamate. Reaction R00525. No gene is listed for this step.

Further reactions:
  Imidazole-4-acetaldehyde => Imidazole-4-acetate. Imidazole-4-acetaldehyde + NAD+ + H2O <=> Imidazole-4-acetate + NADH + H+ (R04065, EC 1.2.1.3). Catalysed by aldehyde dehydrogenase (NAD+): QJ852_02565, QJ852_04170, QJ852_04855, QJ852_07745, QJ852_12365, QJ852_20640, QJ852_22450.
  N-Methylhistamine => Methylimidazole acetaldehyde. N-Methylhistamine + H2O + Oxygen <=> Methylimidazole acetaldehyde + Ammonia + Hydrogen peroxide (R04674, EC 1.4.3.4). Catalysed by monoamine oxidase: QJ852_01165, QJ852_23505, QJ852_26735.

Modules complete in this genome:
  Histidine biosynthesis, PRPP => histidine (M00026)
